metaCycRxns (SysBioChalmers/RAVEN): i antigen and I antigen biosynthesis
Organism: an organism or community that the file does not name
5 reactions.

1. GalT (2.4.1.38-RXN), EC 2.4.1.38
   N-Acetyl-beta-D-glucosaminyl-glycopeptide + UDP-D-galactopyranose => beta-D-Galactosyl-1,4-N-acetyl-D-glucosaminyl-glycoprotein + H+ + UDP

2. Galbeta1->4GlcNAc-R beta1->3 N-acetylglucosaminyltransferase (2.4.1.149-RXN), EC 2.4.1.149
   beta-D-Galactosyl-1,4-N-acetyl-D-glucosaminyl-glycoprotein + UDP-N-acetylglucosamine => N-ACETYL-BETA-D-GLUCOSAMINYL-13-ETCETERA + H+ + UDP

3. RXN-15276, EC 2.4.1.38
   UDP-D-galactopyranose + N-ACETYL-BETA-D-GLUCOSAMINYL-13-ETCETERA => H+ + UDP + a beta-D-Gal-(1->4)-beta-D-GlcNAc-(1->3)-beta-D-Gal-(1->4)-beta-D-GlcNAc derivative

4. Galbeta1->4GlcNAc-R beta1->6 N-acetylglucosaminyltransferase (2.4.1.150-RXN), EC 2.4.1.150
   UDP-N-acetylglucosamine + a beta-D-Gal-(1->4)-beta-D-GlcNAc-(1->3)-beta-D-Gal-(1->4)-beta-D-GlcNAc derivative => CPD-16494 + H+ + UDP

5. RXN-15278, EC 2.4.1.38
   UDP-D-galactopyranose + CPD-16494 => I-antigens + H+ + UDP